927787.3 (emmamglass/ProbioticsAndWomensHealth), a genome-scale metabolic model of Microbulbifer mangrovi: subsystems with one or two reactions
The model file names no subsystems; reactions are grouped by the subsystem or pathway that their identifiers have in BiGG, VMH, KEGG or MetaCyc, so a group may be only a fragment of its pathway.
The model names genes by KEGG entries, such as micc:AUP74_02745. These are probably homologs, not this organism's own genes.

Bisphenol degradation
- Resacetophenone + O2 => Formate + 4-Hydroxybenzoate + 2 H+ in the cytosol. 2,4'-dihydroxyacetophenone oxidoreductase (C-C-bond-cleaving) (EC 1.13.11.41), encoded by micc:AUP74_02745 or micc:AUP74_03305.

Caprolactam degradation
- 2-Oxepanone + H2O => 6-Hydroxyhexanoate + H+ in the cytosol. epsilon-Caprolactone lactonohydrolase (EC 3.1.1.-, 3.1.1.17), encoded by paga:PAGA_a1701 or gim:F1728_26430 or lmoi:VV02_16325.
- N-Cyclohexylformamide + H+ <=> Cyclohexyl isocyanide + H2O in the cytosol. N-cyclohexylformamide hydro-lyase (EC 4.2.1.103), encoded by htr:EPV75_06285 or kal:KALB_803.

Butirosin and neomycin biosynthesis
- NADPH + FMN + H+ <=> NADP + FMNH2 in the cytosol. FMN reductase (EC 1.5.1.-, 1.5.1.29, 1.5.1.38), encoded by sci:B446_31610 or ava:Ava_2443.
- NAD + FMNH2 <=> NADH + FMN + H+ in the cytosol. FMNH2:NAD+ oxidoreductase (EC 1.5.1.-, 1.5.1.29, 1.5.1.39), encoded by lkl:DKL58_01185.

Naphthalene degradation
- (2-Naphthyl)methanol + NAD <=> 2-Naphthaldehyde + NADH + H+ in the cytosol. Alcohol:Nad+ Oxidoreductase (EC 1.1.1.1), encoded by bpe:BP0777 or reh:H16_B1699 or mhyd:GTQ55_03805 or oan:Oant_3883 or add:HUW48_05535 or hya:HY04AAS1_1631 or bpt:Bpet3517 or zpr:ZPR_1705 or bxe:Bxe_B2518 or msr:AU15_09395.
- 1-Naphthalenemethanol + NAD <=> 1-Naphthaldehyde + NADH + H+ in the cytosol. 1-Hydroxymethylnaphthalene:Nad+ Oxidoreductase (EC 1.1.1.1), encoded by bpe:BP0777 or reh:H16_B1699 or mhyd:GTQ55_03805 or oan:Oant_3883 or add:HUW48_05535 or hya:HY04AAS1_1631 or bpt:Bpet3517 or zpr:ZPR_1705 or bxe:Bxe_B2518 or msr:AU15_09395.

D-Alanine metabolism
- L-Alanine <=> D-Alanine in the cytosol. ALAR (EC 5.1.1.1), encoded by mhyd:GTQ55_14875.
- ATP + 2 D-Alanine => ADP + Phosphate + H+ + Ala-Ala in the cytosol. ALAALAr (EC 6.3.2.4), encoded by mhyd:GTQ55_03695.

Glycosphingolipid biosynthesis - ganglio series
- GM2 + H2O <=> N-Acetyl-beta-D-galactosamine + GM3 in the cytosol. N-Acetyl-D-galactosaminyl-(N-acetylneuraminyl)-D-galactosyl-D- glucosylceramide N-acetylhexosaminohydrolase (EC 3.2.1.52), encoded by mhyd:GTQ55_12555 or sst:SSUST3_0785 or ssv:SSU98_0629 or gdj:Gdia_1396 or bpro:PMF13cell1_00180.

S-methyl-5'-thioadenosine degradation III
- 5-Methylthioadenosine + H2O + H+ <=> 5'-Deoxy-5'-methylthioinosine + NH3 in the cytosol. S-Methyl-5'-Thioadenosine Amidohydrolase (EC 3.5.4.31), encoded by tbv:H9L17_02365 or bfd:NCTC4823_01195 or mhyd:GTQ55_10775 or spse:SULPSESMR1_00510.

superpathway of seleno-compound metabolism
- Selenide + O-Acetyl-L-serine <=> Selenocysteine + Acetate in the cytosol. O3-Acetyl-L-serine acetate-lyase (adding hydrogen sulfide) (EC 2.5.1.47), encoded by maga:Mag101_16750 or pfla:Pflav_073950.

cyanate degradation
- H2CO3 + H+ <=> H2O + CO2 in the cytosol. Carbonic acid hydro-lyase (EC 4.2.1.1), encoded by rhoz:GXP67_11115 or mhyd:GTQ55_07865 or mhyd:GTQ55_12810 or asip:AQUSIP_11000 or alg:AQULUS_11450.

pyruvate fermentation to acetate and lactate I
- NAD + CoA + Pyruvate <=> NADH + CO2 + Acetyl-CoA in the cytosol. Pyruvate Dehydrogenase (EC 1.2.1.-, 1.2.1.M10, 1.2.4.1), encoded by mhyd:GTQ55_13655 or mhyd:GTQ55_00135 or mhyd:GTQ55_00140 or mhyd:GTQ55_13660 or mhyd:GTQ55_05375 or mhyd:GTQ55_00130.

unsaturated, even numbered fatty acid beta-oxidation
- 3-Hydroxybutanoyl-CoA <=> H2O + Crotonyl-CoA in the cytosol. Atech2 (EC 4.2.1.119, 4.2.1.17, 4.2.1.55), encoded by dex:HWD60_13890 or asoc:CB4_02579.

molybdenum cofactor biosynthesis
- Molybdopterin + ATP <=> 5'-O-{[({[(5aR,8R,9aR)-2-amino-4-oxo-6-sulfanyl-7-sulfido-3,5,5a,8,9a,10-hexahydro-4H-pyrano[3,2-g]pteridin-8-yl]methoxy}phosphinato)oxy]phosphinato}adenosine + PPi in the cytosol. ATP:molybdopterin adenylyltransferase (EC 2.7.7.75), encoded by rpne:NCTC8284_03738 or mhyd:GTQ55_14215.
- Molybdate + 5'-O-{[({[(5aR,8R,9aR)-2-amino-4-oxo-6-sulfanyl-7-sulfido-3,5,5a,8,9a,10-hexahydro-4H-pyrano[3,2-g]pteridin-8-yl]methoxy}phosphinato)oxy]phosphinato}adenosine + H+ <=> Mo-molybdopterin + H2O + AMP in the cytosol. Adenylyl-Molybdopterin:Molybdate Molybdate Transferase (Amp-Forming) (EC 2.10.1.1), encoded by iva:Isova_2221 or aai:AARI_04680 or lxl:KDY119_02433 or ttp:E6P07_05175 or mhyd:GTQ55_14375 or rul:UC8_57360.

Atrazine degradation
- Biuret + H2O => NH3 + Allophanate in the cytosol. biuret amidohydrolase (EC 3.5.1.84), encoded by ttu:TERTU_2008.

Biosynthesis of type II polyketide backbone
- 7,9,12-Octaketide intermediate 2 <=> 7,9,12-Octaketide intermediate 3 + 2 H2O in the cytosol. R09265 (EC 4.2.1.-), encoded by ssyi:EKG83_32185.

nylon-6 oligomer degradation
- N-(6-Aminohexanoyl)-6-aminohexanoate + H2O <=> 2 Epsilcapramine in the cytosol. N-(6-Aminohexanoyl)-6-aminohexanoate amidohydrolase (EC 3.5.1.46), encoded by ag:BAA05087.

rebeccamycin biosynthesis
- L-Tryptophan + O2 + H+ + Cl- + FADH2 <=> (2S)-2-azaniumyl-3-(7-chloro-1H-indol-3-yl)propanoate + 2 H2O + FAD in the cytosol. L-tryptophan:FADH2 oxidoreductase (7-halogenating) (EC 1.14.14.7, 1.14.19.9), encoded by cate:C2869_17255 or mhyd:GTQ55_15220 or maga:Mag101_04505 or maga:Mag101_05845 or mhyd:GTQ55_15255 or mhyd:GTQ55_15640 or ceg:D0C16_02290 or mhyd:GTQ55_15580.

Novobiocin biosynthesis
- 3-Dimethylallyl-4-hydroxyphenylpyruvate + O2 => 3-Dimethylallyl-4-hydroxymandelic acid + CO2 in the cytosol. rxn04579 (EC 1.13.11.83), encoded by ngv:CDO52_02235.
- O2 + 3-Dimethylallyl-4-hydroxymandelic acid => 3-Dimethylallyl-4-hydroxybenzoate + H2O + CO2 in the cytosol. rxn07160 (EC 1.13.12.23), encoded by ngv:CDO52_02235.

Carbon fixation pathways in prokaryotes
- NADP + Propionyl-CoA <=> NADPH + H+ + Acrylyl-CoA in the cytosol. Propanoyl-Coa:Nadp+ 2-Oxidoreductase, Nucleus (EC 1.3.1.-, 1.3.1.84), encoded by dja:HY57_11095 or maga:Mag101_06990.

Phosphonate and phosphinate metabolism
- Demethylphosphinothricin + Acetyl-CoA <=> N-Adpt + CoA + H+ in the cytosol. acetyl-CoA:demethylphosphinothricin N-acetyltransferase (EC 2.3.1.-, 2.3.1.183), encoded by sxi:SXIM_43020.

Lipoic acid metabolism
- Apoprotein + Octanoyl-ACP <=> Protein N6-(octanoyl)lysine + H+ + ACP in the cytosol. octanoyl-[acp]:protein N6-octanoyltransferase (EC 2.3.1.181), encoded by mhyd:GTQ55_05180 or haxi:HAALTHF_41350n.

beta-alanine biosynthesis II
- ATP + CoA + Propionate => PPi + AMP + H+ + Propionyl-CoA in the cytosol. Propionate--Coa Ligase (EC 6.2.1.1, 6.2.1.17), encoded by mhyd:GTQ55_05215 or mtai:Mtai_v1c16740 or maga:Mag101_16170 or mhyd:GTQ55_02155.

Carbon fixation in photosynthetic organisms
- D-fructose-6-phosphate + Glyceraldehyde3-phosphate <=> D-Xylulose5-phosphate + D-Erythrose4-phosphate in the cytosol. Transketolase, Putative (EC 2.2.1.1), encoded by mhyd:GTQ55_02400.
- Glycerone-phosphate + D-Erythrose4-phosphate <=> Sedoheptulose 1,7-bisphosphate in the cytosol. Sedoheptulose 1,7-Bisphosphate D-Glyceraldehyde-3-Phosphate-Lyase (EC 4.1.2.-, 4.1.2.13), encoded by maga:Mag101_15855.

Penicillin and cephalosporin biosynthesis
- Penam + H2O <=> 6-Aminopenicillanate + Carboxylic acid in the cytosol. Penicillin amidohydrolase (EC 3.5.1.11), encoded by dal:Dalk_5165 or mhyd:GTQ55_09100.

Aminoacyl-tRNA biosynthesis
- Glu-tRNA(Gln) + H2O + ATP + L-Glutamine <=> Gln-tRNA(Gln) + ADP + Phosphate + L-Glutamate + H+ in the cytosol. Glu-Trna(Gln):L-Glutamine Amido-Ligase(Adp-Forming) (EC 6.3.5.7), encoded by mhyd:GTQ55_05070 or mhyd:GTQ55_05065 or mhyd:GTQ55_05265 or mhyd:GTQ55_05060.
- Asn-tRNA(Asn) + ADP + Phosphate + L-Glutamate + 2 H+ <=> Asp-tRNA(Asn) + H2O + ATP + L-Glutamine in the cytosol. Asp-tRNA(Asn):L-glutamine amido-ligase (ADP-forming) (EC 6.3.5.6), encoded by mhyd:GTQ55_05070 or mhyd:GTQ55_05065 or mhyd:GTQ55_05265 or mhyd:GTQ55_05060.

Synthesis and degradation of ketone bodies
- (R)-3-Hydroxybutanoate + NAD <=> Acetoacetate + NADH + H+ in the cytosol. 3-Hydroxybutanoate:Nad+ Oxidoreductase, Glyoxysome (EC 1.1.1.30), encoded by mhyd:GTQ55_01965 or pcq:PcP3B5_32980.
- HMG-CoA => Acetyl-CoA + Acetoacetate in the cytosol. Hydroxymethylglutaryl Coenzyme A Lyase (EC 4.1.3.4), encoded by mhyd:GTQ55_02205.

sulfide oxidation III (persulfide dioxygenase)
- S-Sulfanylglutathione + H2O + O2 => GSH + H+ + Sulfite in the cytosol. S-sulfanylglutathione:oxygen oxidoreductase (EC 1.13.11.18), encoded by thig:FE785_06830.

superpathway of (Kdo)2-lipid A biosynthesis
- D-Ribulose5-phosphate <=> D-Arabinose5-phosphate in the cytosol. D-Arabinose-5-Phosphate Aldose-Ketose-Isomerase (EC 5.3.1.13), encoded by mhyd:GTQ55_13280.

Tropane, piperidine and pyridine alkaloid biosynthesis
- Tropine + NADP <=> Tropinone + NADPH + H+ in the cytosol. pseudotropine:NADP+ 3-oxidoreductase (EC 1.1.1.206), encoded by wma:WM2015_2901.

superpathway of cytosolic glycolysis (plants), pyruvate dehydrogenase and TCA cycle
- NAD + CoA + 2-Oxoglutarate <=> NADH + CO2 + Succinyl-CoA in the cytosol. 2-Oxoglutarate dehydrogenase complex (EC 1.2.1.M9, 1.2.4.2, 1.8.1.4), encoded by mhyd:GTQ55_05370 or mhyd:GTQ55_05375 or mhyd:GTQ55_05365.

gallate degradation II
- Gallate + O2 => 2-Pyrone-4,6-dicarboxylate + H2O + H+ in the cytosol. Gallate:oxygen 3,4-oxidoreductase (decyclizing) (EC 1.13.11.3), encoded by rag:B739_1836.

4-hydroxyphenylacetate degradation
- 4-Hydroxy-2-ketopimelate <=> Pyruvate + 4-Oxobutanoate in the cytosol. 4-Hydroxy-2-Oxo-Heptandioate Succinate Semialdehyde-Lyase (Pyruvate-Forming) (EC 4.1.2.-, 4.1.2.52), encoded by mars:A8C75_22580.

glycerol degradation V
- Glycerone + Phosphoenolpyruvate => Pyruvate + Glycerone-phosphate in the cytosol. Phosphoenolpyruvate:glycerone phosphotransferase (EC 2.7.1.121), encoded by cub:BJK06_17685.

citrate lyase activation
- ATP + Dephospho-CoA <=> 2'-(5''-triphosphoribosyl)-3'-dephospho-CoA + Adenine in the cytosol. Atp:3'-Dephospho-Coa 5-Triphosphoribosyltransferase (EC 2.4.2.52, 2.7.8.25), encoded by auh:AWM75_07060.

Biosynthesis of siderophore group nonribosomal peptides
- Isochorismate => SALC + Pyruvate in the cytosol. Isochorismate Pyruvate-Lyase (Salicylate-Forming) (EC 4.2.99.21), encoded by amr:AM1_2333.

enterobacterial common antigen biosynthesis
- UDP-N-acetylglucosamine + Undecaprenylphosphate <=> Undecaprenyl diphospho N-acetyl-glucosamine + UMP in the cytosol. Udp-N-Acetyl-D-Glucosamine:Undecaprenyl-Phosphate N-Acetyl-D-Glucosamine Phosphotransferase (EC 2.7.8.33), encoded by nur:ATY38_04190 or gur:Gura_3046.

Flavone and flavonol biosynthesis
- Luteolin 7-O-[beta-D-glucuronosyl-(1->2)-beta-D-glucuronide]-4'-O-beta-D- glucuronide + H2O <=> Luteolin 7-O-beta-D-diglucuronide + beta-D-Glucuronic acid in the cytosol. beta-D-glucuronoside glucuronosohydrolase (EC 3.2.1.31), encoded by grs:C7S20_12395.

Ethylbenzene degradation
- Benzoyl acetyl-CoA + CoA <=> Benzoyl-CoA + Acetyl-CoA in the cytosol. R05506 (EC 2.3.1.-, 2.3.1.16), encoded by mhyd:GTQ55_07585.

Kdo transfer to lipid IVA III (Chlamydia)
- CMP-KDO + kdo2-lipid iva <=> Kdo3-lipid IVA + CMP + H+ in the cytosol. Cmp-3-Deoxy-D-Manno-Oct-2-Ulosonate:(Kdo)2-Lipid Iva 3-Deoxy-D-Manno-Oct-2-Ulosonate Transferase [(2->8) Glycosidic Bond-Forming] (EC 2.4.99.14), encoded by mhyd:GTQ55_03130.

Puromycin biosynthesis
- N-Acetylpuromycin + H2O <=> Puromycin + Acetate in the cytosol. R05677, encoded by ag:CAA63158.

lactose degradation II
- 3-Ketolactose + H2O <=> 3-Keto-beta-D-galactose + beta-D-Glucose in the cytosol. 3-Ketolactose Hydrolase (EC 3.2.1.23), encoded by psn:Pedsa_3402 or pms:KNP414_06207 or grc:GI584_08315.

Biosynthesis of ansamycins
- Aminofructose 6-phosphate + ribose-5-phosphate <=> Iminoerythrose 4-phosphate + Sedoheptulose7-phosphate in the cytosol. 1-deoxy-1-imino-D-erythrose 4-phosphate synthase (EC 2.2.1.1), encoded by mhyd:GTQ55_02400.

L-leucine degradation I
- NAD + CoA + 4MOP <=> Isovaleryl-CoA + NADH + CO2 in the cytosol. 4-Methyl-2-Oxopentanoate:Nad+ Oxidoreductase (Coa-Mehtylpropanoylating) (EC 1.2.1.25), no gene assigned.

L-lysine biosynthesis I
- Pyruvate + L-Aspartate4-semialdehyde => 2 H2O + H+ + Dihydrodipicolinate in the cytosol. Dihydrodipicolinic Acid Synthase (EC 4.2.1.52), no gene assigned.

iron reduction and absorption
- 2 Fe2+ [extracellular] <=> 2 Fe2+ [cytosol]. RXN-9458.ce, no gene assigned.

nitrite-dependent anaerobic methane oxidation
- 2 NO <=> O2 + N2 in the cytosol. R09996, no gene assigned.